# Mycolic acid biosynthesis - Magnetospirillum gryphiswaldense MSR-1 v2
KEGG pathway mgy00074
Organism: Magnetospirillum gryphiswaldense MSR-1 v2 (Prokaryotes > Bacteria > Alphaproteobacteria > Magnetospirillum)
Projected from a reference pathway through KEGG orthologs, so not all of it need apply to this organism.
Only part of this genome's gene assignments is listed here.
Class: Metabolism > Lipid metabolism

[Reactions]
* Malonyl-CoA + Acyl-carrier protein => Malonyl-[acyl-carrier protein]. Malonyl-CoA + Acyl-carrier protein <=> CoA + Malonyl-[acyl-carrier protein] (R01626, EC 2.3.1.39). Catalysed by [acyl-carrier-protein] S-malonyltransferase: fabD (MGMSRv2__1485).
